One subsystem of Aliivibrio_sp_A13_bc59_testmultiplegenomes (TheMEMOLab/SalmonMicrobialGenomeAtlas_SMGA), a genome-scale metabolic model of an organism or community that the file does not name: 9 reactions and 11 genes.
The model file names no subsystems; reactions are grouped by the subsystem or pathway that their identifiers have in BiGG, VMH, KEGG or MetaCyc, so a group may be only a fragment of its pathway.

- 2 H2O + O2 → 2 Hydrogen peroxide in the cytosol. hydrogen peroxide hydrogen peroxide oxidoreductase (EC 1.11.1.21, 1.11.1.6), encoded by Aliivibrio_sp._A13_bc59__testmultiplegenomes.RAST.CDS.3298.
- 4 Hydroxy 2 oxoglutarate ⇌ Pyruvate + Glyoxylate in the cytosol. 4 hydroxy 2 oxoglutarate glyoxylate lyase pyruvate forming (EC 4.1.3.16, 4.1.3.42), encoded by (Aliivibrio_sp._A13_bc59__testmultiplegenomes.RAST.CDS.3563 or Aliivibrio_sp._A13_bc59__testmultiplegenomes.RAST.CDS.860 or Aliivibrio_sp._A13_bc59__testmultiplegenomes.RAST.CDS.3392 or Aliivibrio_sp._A13_bc59__testmultiplegenomes.RAST.CDS.2407) and (Aliivibrio_sp._A13_bc59__testmultiplegenomes.RAST.CDS.860 or Aliivibrio_sp._A13_bc59__testmultiplegenomes.RAST.CDS.3563 or Aliivibrio_sp._A13_bc59__testmultiplegenomes.RAST.CDS.2407 or Aliivibrio_sp._A13_bc59__testmultiplegenomes.RAST.CDS.3392).
- H+ + NADH + Glyoxylate → NAD+ + Glycolate in the cytosol. Glycolate NAD plus oxidoreductase (EC 1.1.1.26, 1.1.1.29, 1.1.99.14), encoded by Aliivibrio_sp._A13_bc59__testmultiplegenomes.RAST.CDS.2154.
- Isocitrate → Glyoxylate + Succinate in the cytosol. isocitrate glyoxylate lyase succinate forming (EC 4.1.3.1), encoded by Aliivibrio_sp._A13_bc59__testmultiplegenomes.RAST.CDS.1725.
- H2O + 10-Formyltetrahydrofolate → H+ + Formate + 5,6,7,8-Tetrahydrofolate in the cytosol. 10 Formyltetrahydrofolate amidohydrolase (EC 3.5.1.10), encoded by Aliivibrio_sp._A13_bc59__testmultiplegenomes.RAST.CDS.1451.
- NAD+ + Formate → CO2 + NADH in the cytosol. Formate NAD plus oxidoreductase (EC 1.17.1.9, 1.2.1.2), encoded by Aliivibrio_sp._A13_bc59__testmultiplegenomes.RAST.CDS.1011.
- H2O + 2-Phosphoglycolate → Phosphate + Glycolate in the cytosol. 2 Phosphoglycolate phosphohydrolase (EC 3.1.3.18), encoded by Aliivibrio_sp._A13_bc59__testmultiplegenomes.RAST.CDS.2030.
- NAD+ + glyc_R ⇌ H+ + NADH + 2-Hydroxy-3-oxopropanoate in the cytosol. Glycerate NAD plus oxidoreductase (EC 1.1.1.60), encoded by Aliivibrio_sp._A13_bc59__testmultiplegenomes.RAST.CDS.3084.
- NADP+ + glyc_R ⇌ H+ + NADPH + 2-Hydroxy-3-oxopropanoate in the cytosol. Glycerate NADP plus oxidoreductase (EC 1.1.1.60), encoded by Aliivibrio_sp._A13_bc59__testmultiplegenomes.RAST.CDS.3084.

Genes: Aliivibrio_sp._A13_bc59__testmultiplegenomes.RAST.CDS.3298, Aliivibrio_sp._A13_bc59__testmultiplegenomes.RAST.CDS.3563, Aliivibrio_sp._A13_bc59__testmultiplegenomes.RAST.CDS.860, Aliivibrio_sp._A13_bc59__testmultiplegenomes.RAST.CDS.3392, Aliivibrio_sp._A13_bc59__testmultiplegenomes.RAST.CDS.2407, Aliivibrio_sp._A13_bc59__testmultiplegenomes.RAST.CDS.1725, Aliivibrio_sp._A13_bc59__testmultiplegenomes.RAST.CDS.1011, Aliivibrio_sp._A13_bc59__testmultiplegenomes.RAST.CDS.2154, Aliivibrio_sp._A13_bc59__testmultiplegenomes.RAST.CDS.1451, Aliivibrio_sp._A13_bc59__testmultiplegenomes.RAST.CDS.2030, Aliivibrio_sp._A13_bc59__testmultiplegenomes.RAST.CDS.3084

Subsystem: Glyoxylate and dicarboxylate metabolism